Pathway: Propanoate metabolism - Bifidobacterium longum subsp. longum F8
KEGG pathway blg00640
Organism: Bifidobacterium longum subsp. longum F8 (Prokaryotes > Bacteria > Actinomycetota > Bifidobacterium)
Genes are placed on KEGG's reference pathway by orthology. The organism may not use every step.
Class: Metabolism > Carbohydrate metabolism

[Reactions]
  Propanoyl-CoA => (S)-Methylmalonyl-CoA. ATP + Propanoyl-CoA + HCO3- <=> ADP + Orthophosphate + (S)-Methylmalonyl-CoA (R01859, EC 6.4.1.3). Catalysed by propionyl-CoA carboxylase beta subunit: BIL_04890; acetyl-CoA/propionyl-CoA/long-chain acyl-CoA carboxylase, biotin carboxylase, biotin carboxyl carrier protein: BIL_04900.
  (Z)-But-2-ene-1,2,3-tricarboxylate <=> (2S,3R)-3-Hydroxybutane-1,2,3-tricarboxylate. (2S,3R)-3-Hydroxybutane-1,2,3-tricarboxylate <=> (Z)-But-2-ene-1,2,3-tricarboxylate + H2O (R04425, EC 4.2.1.99). Catalysed by aconitate hydratase A / 2-methylisocitrate dehydratase: BIL_07620.
  2-Oxobutanoate <=> Propanoyl-CoA. 2-Oxobutanoate + CoA <=> Propanoyl-CoA + Formate (R06987, EC 2.3.1.54). Catalysed by formate C-acetyltransferase: BIL_11800.
  Enzyme N6-(dihydrolipoyl)lysine => Enzyme N6-(lipoyl)lysine. Enzyme N6-(dihydrolipoyl)lysine + NAD+ <=> Enzyme N6-(lipoyl)lysine + NADH + H+ (R07618, EC 1.8.1.4). Catalysed by dihydrolipoyl dehydrogenase: BIL_13020.
  Propanoate <=> Propanoyl phosphate. ATP + Propanoate <=> ADP + Propanoyl phosphate (R01353, EC 2.7.2.1). Catalysed by acetate kinase: BIL_11990.
  Acetyl-CoA => Malonyl-CoA. ATP + Acetyl-CoA + HCO3- <=> ADP + Orthophosphate + Malonyl-CoA (R00742, EC 6.4.1.2). Catalysed by acetyl-CoA/propionyl-CoA/long-chain acyl-CoA carboxylase, biotin carboxylase, biotin carboxyl carrier protein: BIL_04900.
  Succinate <=> Succinyl-CoA. ATP + Succinate + CoA <=> ADP + Orthophosphate + Succinyl-CoA (R00405, EC 6.2.1.5). Catalysed by succinyl-CoA synthetase alpha subunit: BIL_09510; succinyl-CoA synthetase beta subunit: BIL_09500.
  2-Hydroxybutanoic acid <=> 2-Oxobutanoate. 2-Hydroxybutanoic acid + NAD+ <=> 2-Oxobutanoate + NADH + H+ (R01000, EC 1.1.1.27). Catalysed by L-lactate dehydrogenase: BIL_06700, BIL_09300.
  Propane-1,2-diol <=> (S)-Lactaldehyde. Propane-1,2-diol + NAD+ <=> (S)-Lactaldehyde + NADH + H+ (R02257, EC 1.1.1.77). Catalysed by lactaldehyde reductase: BIL_03160.
